Transport, Outer Membrane in Marinobacter adhaerens HP15
Subsystem of Marinobacter-adhaerens-HP15-M9 (27410/course-materials), a genome-scale metabolic model of Marinobacter adhaerens HP15. It holds 29 reactions and 15 genes.
The model file names no subsystems; reactions are grouped by the subsystem or pathway that their identifiers have in BiGG, VMH, KEGG or MetaCyc, so a group may be only a fragment of its pathway.

1. 3-methylbutanoic acid transport via diffusion (extracellular to periplasm) (3MBtex)
   3-Methylbutanoic acid [extracellular space] ⇌ 3-Methylbutanoic acid [periplasm]
   Genes: yfiB or WP_041646815.1

2. Arsenate transporter (extracellular to periplasm) (ASO4tex)
   Arsenate [extracellular space] ⇌ Arsenate [periplasm]
   Genes: yfiB or WP_041646815.1

3. Butanol transport via diffusion (extracellular to periplasm) (BTOHtex)
   Butanol [extracellular space] ⇌ Butanol [periplasm]
   Genes: yfiB or WP_041646815.1

4. CHOLS LPAREN ex RPAREN (CHOLS_ex)
   Choline sulfate [extracellular space] ⇌ Choline sulfate [periplasm]
   Genes: cysM

5. Chloramphenicol transport via TolC system (CMtpp)
   Chloramphenicol [periplasm] + H+ [periplasm] → H+ [cytosol] + Chloramphenicol [extracellular space]
   Genes: (KQ249_RS06385 and KQ249_RS08795) or (KQ249_RS06385 and KQ249_RS08800) or (KQ249_RS06385 and KQ249_RS08795 and KQ249_RS08800)

6. Fatty acid (dodecanoate) transport via facilitated irreversible diffusion (extracellular to periplasm) (DDCAtexi)
   Dodecanoate (n-C12:0) [extracellular space] → Dodecanoate (n-C12:0) [periplasm]
   Genes: WP_169702127.1

7. Doxorubicin transport via TolC system (DOXRBCNtpp)
   Doxorubicin [periplasm] + H+ [periplasm] → H+ [cytosol] + Doxorubicin [extracellular space]
   Genes: (KQ249_RS06385 and KQ249_RS08795) or (KQ249_RS06385 and KQ249_RS08800) or (KQ249_RS06385 and KQ249_RS08795 and KQ249_RS08800)

8. Ferric-dicitrate transport via ton system (extracellular) (FE3DCITtonex)
   Fe(III)dicitrate [extracellular space] + H+ [periplasm] → H+ [cytosol] + Fe(III)dicitrate [periplasm]
   Genes: (tolQ and KQ249_RS04670) or (tolR and tolQ and KQ249_RS04670) or (tolQ and KQ249_RS14455 and KQ249_RS03010)

9. Fe-enterobactin transport via ton system (extracellular) (FEENTERtonex)
   Fe-enterobactin [extracellular space] + H+ [periplasm] → H+ [cytosol] + Fe-enterobactin [periplasm]
   Genes: tolQ or (tolR and tolQ) or (tolQ and KQ249_RS14455)

10. Fusidic acid transport via TolC system (FUSAtpp)
   Fusidic acid [periplasm] + H+ [periplasm] → H+ [cytosol] + Fusidic acid [extracellular space]
   Genes: (KQ249_RS06385 and KQ249_RS08795) or (KQ249_RS06385 and KQ249_RS08800) or (KQ249_RS06385 and KQ249_RS08795 and KQ249_RS08800)

11. Guanine transport via diffusion (extracellular to periplasm) (GUAtex)
   Guanine [extracellular space] ⇌ Guanine [periplasm]
   Genes: yfiB or WP_041646815.1

12. Hexadecanoate transport via facilitated irreversible diffusion (extracellular to periplasm) (HDCAtexi)
   Hexadecanoate (n-C16:0) [extracellular space] → Hexadecanoate (n-C16:0) [periplasm]
   Genes: WP_169702127.1

13. Hexadecenoate transport via facilitated irreversible diffusion (extracellular to periplasm) (HDCEAtexi)
   Hexadecenoate (n-C16:1) [extracellular space] → Hexadecenoate (n-C16:1) [periplasm]
   Genes: WP_169702127.1

14. Maltohexaose transport via diffusion (extracellular to periplasm) irreversible (MALTHXtexi)
   Maltohexaose [extracellular space] → Maltohexaose [periplasm]

15. Minocycline transport via TolC system (MINCYCtpp)
   H+ [periplasm] + Minocycline [periplasm] → H+ [cytosol] + Minocycline [extracellular space]
   Genes: (KQ249_RS06385 and KQ249_RS08795) or (KQ249_RS06385 and KQ249_RS08800) or (KQ249_RS06385 and KQ249_RS08795 and KQ249_RS08800)

16. Xylt1 (M_Xylt1)
   M-Xylene [extracellular space] ⇌ M-Xylene [periplasm]

17. Octadecanoate transport via facilitated irreversible diffusion (extracellular to periplasm) (OCDCAtexi)
   Octadecanoate (n-C18:0) [extracellular space] → Octadecanoate (n-C18:0) [periplasm]
   Genes: WP_169702127.1

18. Octadecenoate (n-C18:1) transport via facilitated irreversible diffusion (extracellular to periplasm) (OCDCEAtexi)
   Octadecenoate (n-C18:1) [extracellular space] → Octadecenoate (n-C18:1) [periplasm]
   Genes: WP_169702127.1

19. Protoheme transport irreversible out via diffusion (periplasm to extracellular) (PHEMEtiex)
   Protoheme [periplasm] → Protoheme [extracellular space]

20. P Xylt1 (P_Xylt1)
   P-methyltoluene [extracellular space] ⇌ P-methyltoluene [periplasm]

21. Salmochelin S4 Fe III transport via ton system extracellular (SALCHS4FEtonex)
   H+ [periplasm] + Salmochelin-S4-Fe-III [extracellular space] → H+ [cytosol] + Salmochelin-S4-Fe-III [periplasm]
   Genes: tolQ or (tolR and tolQ) or (tolQ and KQ249_RS19095) or (tolR and tolQ and KQ249_RS18790) or (tolR and tolQ and KQ249_RS19095)

22. Toluene  outer membrane porin transport (TOLtex)
   Toluene [extracellular space] ⇌ Toluene [periplasm]
   Genes: yfiB or KQ249_RS18730 or WP_041646815.1

23. Tetradecanoate transport via facilitated irreversible diffusion (extracellular to periplasm) (TTDCAtexi)
   Tetradecanoate (n-C14:0) [extracellular space] → Tetradecanoate (n-C14:0) [periplasm]
   Genes: WP_169702127.1

24. Tetradecenoate transport via facilitated irreversible diffusion (extracellular to periplasm) (TTDCEAtexi)
   Tetradecenoate (n-C14:1) [extracellular space] → Tetradecenoate (n-C14:1) [periplasm]
   Genes: WP_169702127.1

25. Tetracycline transport via TolC system (TTRCYCtpp)
   H+ [periplasm] + Tetracycline [periplasm] → H+ [cytosol] + Tetracycline [extracellular space]
   Genes: (KQ249_RS06385 and KQ249_RS08795) or (KQ249_RS06385 and KQ249_RS08800) or (KQ249_RS06385 and KQ249_RS08795 and KQ249_RS08800)

26. Novobiocin transport via diffusion (extracellular to periplasm) (NOVBCNtex)
   Novobiocin [extracellular space] ⇌ Novobiocin [periplasm]
   Genes: none (spontaneous)

27. Novobiocin transport via TolC system (NOVBCNtpp)
   H+ [periplasm] + Novobiocin [periplasm] → H+ [cytosol] + Novobiocin [extracellular space]
   Genes: (KQ249_RS06385 and KQ249_RS08795) or (KQ249_RS06385 and KQ249_RS08800) or (KQ249_RS06385 and KQ249_RS08795 and KQ249_RS08800)

28. Rifampin transport via diffusion (extracellular to periplasm) (RFAMPtex)
   Rifampin [extracellular space] ⇌ Rifampin [periplasm]
   Genes: none (spontaneous)

29. Rifampin transport via TolC system (RFAMPtpp)
   H+ [periplasm] + Rifampin [periplasm] → H+ [cytosol] + Rifampin [extracellular space]
   Genes: (KQ249_RS06385 and KQ249_RS08795) or (KQ249_RS06385 and KQ249_RS08800) or (KQ249_RS06385 and KQ249_RS08795 and KQ249_RS08800)

Genes: yfiB, WP_041646815.1, cysM, KQ249_RS06385, KQ249_RS08795, KQ249_RS08800, WP_169702127.1, tolQ, KQ249_RS04670, tolR, KQ249_RS14455, KQ249_RS03010, KQ249_RS19095, KQ249_RS18790, KQ249_RS18730